Path2Models BMID000000142204: Geraniol degradation
Organism: Streptomyces venezuelae (strain ATCC 10712 / CBS 650.69 / DSM 40230 / JCM 4526 / NBRC 13096 / PD 04745)
3 reactions and 9 genes.
The model assigns no subsystems; reactions are grouped by the KEGG pathway of their KEGG reaction, so a group may be only a fragment of its pathway. Arrows are two-way because the pipeline did not curate directions.

- H(+) + NADH(2-) + 5-methyl-3-oxo-4-hexenoyl-CoA <=> 3-hydroxy-5-methylhex-4-enoyl-CoA + NAD(+) in the intracellular. 3-hydroxy-5-methylhex-4-enoyl-CoA:NAD+ oxidoreductase (EC 1.1.1.35), encoded by SVEN_6413. KEGG R08094.
- H2O + (2E)-5-methylhexa-2,4-dienoyl-CoA <=> 3-hydroxy-5-methylhex-4-enoyl-CoA in the intracellular. 3-hydroxy-5-methylhex-4-enoyl-CoA hydro-lyase (EC 4.2.1.-, 4.2.1.17), encoded by SVEN_0030 or SVEN_0204 or SVEN_0279 or SVEN_1657 or SVEN_4200 or SVEN_5574 or SVEN_5576 or SVEN_6413. KEGG R08093.
- 4 H(+) + acetate + 7-methyl-3-oxooct-6-enoyl-CoA OK <=> 4 H(+) + 3-hydroxy-3-(4-methylpent-3-en-1-yl)glutaryl-CoA(5-) in the intracellular. 3-hydroxy-3-(4-methylpent-3-en-1-yl)glutaryl-CoA acetate-lyase (7-methyl-3-oxooct-6-enoyl-CoA-forming) (EC 4.1.3.26, 4.1.3.4), encoded by SVEN_2567. KEGG R08090.

Genes: SVEN_6413, SVEN_0030, SVEN_0204, SVEN_0279, SVEN_1657, SVEN_4200, SVEN_5574, SVEN_5576, SVEN_2567